Biosynthesis of various plant secondary metabolites - Variovorax sp. PAMC 28711
KEGG pathway vaa00999
Organism: Variovorax sp. PAMC 28711 (Prokaryotes > Bacteria > Betaproteobacteria > Variovorax)
Genes are placed on KEGG's reference pathway by orthology. The organism may not use every step.
Class: Metabolism > Biosynthesis of other secondary metabolites

[Reactions]
* L-Methionine => S-Adenosyl-L-methionine. Orthophosphate + Diphosphate + S-Adenosyl-L-methionine <=> ATP + L-Methionine + H2O (R00177, EC 2.5.1.6). Catalysed by S-adenosylmethionine synthetase: AX767_05705.
* cis-beta-D-Glucosyl-2-hydroxycinnamate => cis-2-Hydroxycinnamate. cis-beta-D-Glucosyl-2-hydroxycinnamate + H2O <=> cis-2-Hydroxycinnamate + D-Glucose (R04998, EC 3.2.1.21). Catalysed by beta-glucosidase: AX767_17320.
* 3-Dehydroshikimate => 3,5-Dehydroshikimate. 3-Dehydroshikimate + NADP+ <=> 3,5-Dehydroshikimate + NADPH + H+ (R12885, EC 1.1.1.25). Catalysed by shikimate dehydrogenase: aroE (AX767_06855).
